Phospholipid Biosynthesis CL(16:0/16:0/18:1(9Z)/15:0cycw5) (SMP0001295, PW001279)

Organism: Escherichia coli
Category: Metabolite Pathway / Metabolic

Reactions
1. Dihydroxyacetone phosphate + Hydrogen Ion + NADPH => NADP + Glycerol 3-phosphate; catalysed by glycerol-3-phosphate dehydrogenase (aerobic) (gpsA); EC 1.1.1.94
2. Acyl carrier protein (acpP) + Glycerol 3-phosphate => Acyl carrier protein (acpP) + LPA(18:1(9Z)/0:0); catalysed by Glycerol-3-phosphate acyltransferase (plsB)
3. LPA(18:1(9Z)/0:0) + Stearoyl-CoA => Coenzyme A + DG(19:1(9Z)/18:1(9Z)/0:0); catalysed by 1-acyl-sn-glycerol-3-phosphate acyltransferase (plsC)
4. Cytidine triphosphate + Hydrogen Ion + DG(19:1(9Z)/18:1(9Z)/0:0) => CDP-DG(19:1(9Z)/18:1(9Z)) + Pyrophosphate; catalysed by Phosphatidate cytidylyltransferase (cdsA)
5. CDP-DG(19:1(9Z)/18:1(9Z)) + Glycerol 3-phosphate => Cytidine monophosphate + Hydrogen Ion + PGP(18:1(9Z)/18:1(9Z)); catalysed by CDP-diacylglycerol--glycerol-3-phosphate 3-phosphatidyltransferase (pgsA)
6. CDP-DG(19:1(9Z)/18:1(9Z)) + L-Serine => Cytidine monophosphate + Hydrogen Ion + PS(19:iso/18:1(9Z)); catalysed by CDP-diacylglycerol--serine O-phosphatidyltransferase (pssA)
7. Acyl carrier protein (acpP) + LPA(18:1(9Z)/0:0) => Acyl carrier protein (acpP) + DG(19:1(9Z)/18:1(9Z)/0:0); catalysed by 1-acyl-sn-glycerol-3-phosphate acyltransferase (plsC)
8. Octadecenoyl-CoA (N-C18:1CoA) + Glycerol 3-phosphate => Coenzyme A + LPA(18:1(9Z)/0:0); catalysed by Glycerol-3-phosphate acyltransferase (plsB)
9. Hydrogen Ion + PS(15:0/19:iso) => Carbon dioxide + PE(15:0/18:1(9Z)); catalysed by Phosphatidylserine decarboxylase proenzyme (psd)
10. Water + PGP(16:0/16:0) => PG(16:0/16:0) + Phosphate; catalysed by phosphatidylglycerophosphatase (pgpB, pgpA)
11. PG(16:0/16:0) + PE(18:1(9Z)/15:0) => Ethanolamine + CL(16:0/16:0/18:1(9Z)/15:0cyclo); catalysed by cardiolipin synthase c (clsC)

Linked pathways
glycolysis and pyruvate dehydrogenase (SMP00807)

Proteins
1-acyl-sn-glycerol-3-phosphate acyltransferase (plsC, P26647); Glycerol-3-phosphate dehydrogenase [NAD(P)+] (gpsA, P0A6S7); Phosphatidylglycerophosphatase A (pgpA, P18200); CDP-diacylglycerol--serine O-phosphatidyltransferase (pssA, P23830); Acyl carrier protein (acpP, P0A6A8); Glycerol-3-phosphate acyltransferase (plsB, P0A7A7); CDP-diacylglycerol--glycerol-3-phosphate 3-phosphatidyltransferase (pgsA, P0ABF8); cardiolipin synthase c (clsC, P75919); Phosphatidate cytidylyltransferase (cdsA, P0ABG1); Phosphatidylserine decarboxylase proenzyme (psd, P0A8K1); Phosphatidylglycerophosphatase B (pgpB, P0A924)

Metabolites
CDP-DG(19:1(9Z)/18:1(9Z)); CL(16:0/16:0/18:1(9Z)/15:0cyclo); Carbon dioxide; Coenzyme A; Cytidine monophosphate; Cytidine triphosphate; DG(19:1(9Z)/18:1(9Z)/0:0); Dihydroxyacetone phosphate; Ethanolamine; Glycerol 3-phosphate; Hydrogen Ion; L-Serine; LPA(18:1(9Z)/0:0); NADP; NADPH; Octadecenoyl-CoA (N-C18:1CoA); PE(15:0/18:1(9Z)); PE(18:1(9Z)/15:0); PG(16:0/16:0); PGP(16:0/16:0); PGP(18:1(9Z)/18:1(9Z)); PS(15:0/19:iso); PS(19:iso/18:1(9Z)); Phosphate; Pyrophosphate; Stearoyl-CoA; Water

Summary
Phospholipids are membrane components in E. coli. The major phospholipids of E. coli are phosphatidylethanolamine, phosphatidylglycerol, and cardiolipin. All phospholipids contain sn-glycerol-3-phosphate esterified with fatty acids at the sn-1 and sn-2 positions. The reaction starts from a glycerone phosphate (dihydroxyacetone phosphate) produced in glycolysis. The glycerone phosphate is transformed into an sn-glycerol 3-phosphate (glycerol 3 phosphate) by NADPH-driven glycerol-3-phosphate dehydrogenase. sn-Glycerol 3-phosphate is transformed to a 1-acyl-sn-glycerol 3-phosphate (lysophosphatidic acid). This can be achieved by an sn-glycerol-3-phosphate acyltransferase that interacts either with a long-chain acyl-CoA or with an acyl-[acp]. The 1-acyl-sn-glycerol 3-phosphate is transformed into a 1,2-diacyl-sn-glycerol 3-phosphate (phosphatidic acid) through a 1-acylglycerol-3-phosphate O-acyltransferase. This compound is then converted into a CPD-diacylglycerol through a CTP phosphatidate cytididyltransferase. CPD-diacylglycerol can be transformed either into an L-1-phosphatidylserine or an L-1-phosphatidylglycerol-phosphate through a phosphatidylserine synthase or a phosphatidylglycerophosphate synthase, respectively. The L-1-phosphatidylserine transforms into L-1-phosphatidylethanolamine through a phosphatidylserine decarboxylase. On the other hand, L-1-phosphatidylglycerol-phosphate gets transformed into an L-1-phosphatidyl-glycerol through a phosphatidylglycerophosphatase. These 2 products combine to produce a cardiolipin and an ethanolamine. The L-1 phosphatidyl-glycerol can also interact with cardiolipin synthase resulting in a glycerol and a cardiolipin.

References
PMID 26443744, PMID 8041620, PMID 9278503, PMID 16738553, PMID 10074094, PMID 6251087, PMID 6997313, PMID 1557036, PMID 2995358, PMID 2002065, PMID 9205837, PMID 3042771, PMID 7610040, PMID 3003065, PMID 8195097, PMID 9097040, PMID 2846511, PMID 8940025